chorismate biosynthesis from 3-dehydroquinate in an organism or community that the file does not name
Subsystem of bin_055 (David-Lee86/min-com-choc), a genome-scale metabolic model of an organism or community that the file does not name. It holds 5 reactions and 2 genes.

1. 3-Dehydroquinate hydro-lyase (3-DEHYDROQUINATE-DEHYDRATASE-RXN)
   3-dehydroquinate -> H2O + 3-dehydroshikimate  (cytosol)
   Genes: (bin_055_contig27_33112_36513_+) or (bin_055_contig27_31748_33043_+)

2. Shikimate:NADP+ 5-oxidoreductase (SHIKIMATE-5-DEHYDROGENASE-RXN)
   H+ + 3-dehydroshikimate + NADPH -> shikimate + NADP+  (cytosol)
   Genes: (bin_055_contig27_33112_36513_+) or (bin_055_contig27_31748_33043_+)

3. ATP:shikimate 3-phosphotransferase (SHIKIMATE-KINASE-RXN)
   shikimate + ATP -> H+ + shikimate 3-phosphate + ADP  (cytosol)
   Genes: (bin_055_contig27_33112_36513_+) or (bin_055_contig27_31748_33043_+)

4. Phosphoenolpyruvate:3-phosphoshikimate (2.5.1.19-RXN)
   shikimate 3-phosphate + phosphoenolpyruvate -> 5-enolpyruvoyl-shikimate 3-phosphate + phosphate  (cytosol)
   Genes: (bin_055_contig27_33112_36513_+) or (bin_055_contig27_31748_33043_+)

5. 5-O-(1-Carboxyvinyl)-3-phosphoshikimate phosphate-lyase (CHORISMATE-SYNTHASE-RXN)
   5-enolpyruvoyl-shikimate 3-phosphate -> phosphate + chorismate  (cytosol)

Genes: bin_055_contig27_33112_36513_+, bin_055_contig27_31748_33043_+